RNA degradation - Lysinibacillus sp. YS11
KEGG pathway lys03018
Organism: Lysinibacillus sp. YS11 (Prokaryotes > Bacteria > Bacilli > Lysinibacillus)
Projected from a reference pathway through KEGG orthologs, so not all of it need apply to this organism.
Class: Genetic Information Processing > Folding, sorting and degradation

[Genes]
* eno (LBYS11_18785): phosphopyruvate hydratase [K01689; EC 4.2.1.11]
* pnp (LBYS11_05255): polyribonucleotide nucleotidyltransferase [K00962; EC 2.7.7.8]
* rnr (LBYS11_18725): ribonuclease R [K12573; EC 3.1.13.1]
* LBYS11_20670: DEAD/DEAH box helicase [K05592; EC 5.6.2.7]
* recQ (LBYS11_10955): DNA helicase RecQ [K03654; EC 5.6.2.4]
* LBYS11_06745: ATP-dependent DNA helicase [K03654; EC 5.6.2.4]
* rho (LBYS11_02750): transcription termination factor Rho [K03628]
* rny (LBYS11_05390): ribonuclease Y [K18682; EC 3.1.-.-]
* LBYS11_04050: ribonuclease J [K12574; EC 3.1.-.-]
* LBYS11_19855: ribonuclease J [K12574; EC 3.1.-.-]
* pfkA (LBYS11_16995): 6-phosphofructokinase [K00850; EC 2.7.1.11]
* LBYS11_15040: molecular chaperone DnaK [K04043]
* groL (LBYS11_20465): chaperonin GroEL [K04077; EC 5.6.1.7]
* LBYS11_05595: RNA chaperone Hfq [K03666]
* LBYS11_03825: RNA degradosome polyphosphate kinase [K00937; EC 2.7.4.1]
